Lactobacillus delbrueckii subsp. bulgaricus strain Lb1-WT (Tjmoutinho/Lactobacillus): Pentose and glucuronate interconversions
Organism: Lactobacillus delbrueckii subsp. bulgaricus
5 reactions and 5 genes.
The model file names no subsystems; reactions are grouped by the subsystem or pathway that their identifiers have in BiGG, VMH, KEGG or MetaCyc, so a group may be only a fragment of its pathway.

1. D-xylose aldose-ketose-isomerase (rxn01044_c), EC 5.3.1.5
   Xylose ⇌ D-Lyxulose  (cytosol)
   Genes: 1585_._17_._peg_._1751

2. UTP:alpha-D-glucose-1-phosphate uridylyltransferase (rxn00213_c), EC 2.7.7.9
   UTP + Glucose-1-phosphate ⇌ PPi + UDP-glucose  (cytosol)
   Genes: 1585_._17_._peg_._1622

3. L-Arabitol:NADP+ 1-oxidoreductase (rxn01291_c), EC 1.1.1.21
   NADP + L-Lyxitol ⇌ NADPH + H+ + L-Arabinose  (cytosol)
   Genes: 1585_._17_._peg_._289

4. L-Arabinose aldose-ketose-isomerase (rxn01292_c), EC 5.3.1.4
   L-Arabinose ⇌ L-Ribulose  (cytosol)
   Genes: 1585_._17_._peg_._961

5. L-xylulose 1-phosphate glycolaldehyde-lyase (glycerone-phosphate-forming) (rxn01308_c), EC 4.1.2.19
   L-Xylulose 1-phosphate ⇌ Glycerone-phosphate + Glycolaldehyde  (cytosol)
   Genes: 1585_._17_._peg_._1599